# Cardiolipin Biosynthesis CL(22:5(4Z,7Z,10Z,13Z,16Z)/16:0/16:1(9Z)/18:2(9Z,12Z)) (SMP0233859)

Organism: Homo sapiens
Category: Metabolite Pathway / Metabolic

## Summary
Cardiolipin (CL) is an important component of the inner mitochondrial membrane where it constitutes about 20% of the total lipid composition. It is essential for the optimal function of numerous enzymes that are involved in mitochondrial energy metabolism (Wikipedia). Cardiolipin biosynthesis occurs mainly in the mitochondria, but there also exists an alternative synthesis route for CDP-diacylglycerol that takes place in the endoplasmic reticulum. This second route may supplement this pathway. All membrane-localized enzymes are coloured dark green in the image. First, dihydroxyacetone phosphate (or glycerone phosphate) from glycolysis is used by the cytosolic enzyme glycerol-3-phosphate dehydrogenase [NAD(+)] to synthesize sn-glycerol 3-phosphate. Second, the mitochondrial outer membrane enzyme glycerol-3-phosphate acyltransferase esterifies an acyl-group to the sn-1 position of sn-glycerol 3-phosphate to form 1-acyl-sn-glycerol 3-phosphate (lysophosphatidic acid or LPA). Third, the enzyme 1-acyl-sn-glycerol-3-phosphate acyltransferase converts LPA into phosphatidic acid (PA or 1,2-diacyl-sn-glycerol 3-phosphate) by esterifying an acyl-group to the sn-2 position of the glycerol backbone. PA is then transferred to the inner mitochondrial membrane to continue cardiolipin synthesis. Fourth, magnesium-dependent phosphatidate cytidylyltransferase catalyzes the conversion of PA into CDP-diacylglycerol. Fifth, CDP-diacylglycerol--glycerol-3-phosphate 3-phosphatidyltransferase synthesizes phosphatidylglycerophosphate (PGP). Sixth, phosphatidylglycerophosphatase and protein-tyrosine phosphatase dephosphorylates PGP to form phosphatidylglycerol (PG). Last, cardiolipin synthase catalyzes the synthesis of cardiolipin by transferring a phosphatidyl group from a second CDP-diacylglycerol to PG. It requires a divalent metal cation cofactor.

## Reactions among these elements
1. Cytidine triphosphate + PA(22:5(4Z,7Z,10Z,13Z,16Z)/16:0) => Pyrophosphate + CDP-DG(22:5(4Z,7Z,10Z,13Z,16Z)/16:0); enzyme: Phosphatidate cytidylyltransferase 2 (CDS2)
2. Dihydroxyacetone phosphate + NADH => Glycerol 3-phosphate + NAD; enzyme: Glycerol-3-phosphate dehydrogenase [NAD(+)], cytoplasmic (GPD1)
3. CDP-DG(22:5(4Z,7Z,10Z,13Z,16Z)/16:0) + Glycerol 3-phosphate => PGP(22:5(4Z,7Z,10Z,13Z,16Z)/16:0) + Cytidine monophosphate; enzyme: CDP-diacylglycerol--glycerol-3-phosphate 3-phosphatidyltransferase, mitochondrial (PGS1)
4. Osbondoyl-CoA + Glycerol 3-phosphate => Coenzyme A + LysoPA(22:5(4Z,7Z,10Z,13Z,16Z)/0:0); enzyme: Glycerol-3-phosphate acyltransferase (GPAM)

## Proteins
Glycerol-3-phosphate dehydrogenase [NAD(+)], cytoplasmic (GPD1, P21695); 1-Acyl-sn-glycerol-3-phosphate acyltransferase epsilon (AGPAT5, Q9NUQ2); Phosphatidate cytidylyltransferase 2 (CDS2, O95674); CDP-diacylglycerol--glycerol-3-phosphate 3-phosphatidyltransferase, mitochondrial (PGS1, Q32NB8); Phosphatidylglycerophosphatase and protein-tyrosine phosphatase 1 (PTPMT1, Q8WUK0); Cardiolipin synthase (CRLS1, Q9UJA2); Glycerol-3-phosphate acyltransferase

## Genes in the diagram
GPAM

## Metabolites
CDP-DG(16:1(9Z)/18:2(9Z,12Z)); CDP-DG(22:5(4Z,7Z,10Z,13Z,16Z)/16:0); Coenzyme A; Cytidine monophosphate; Cytidine triphosphate; Dihydroxyacetone phosphate; Glycerol 3-phosphate; Hydrogen Ion; LysoPA(22:5(4Z,7Z,10Z,13Z,16Z)/0:0); NAD; NADH; Osbondoyl-CoA; PA(22:5(4Z,7Z,10Z,13Z,16Z)/16:0); PG(16:0/16:0); PGP(22:5(4Z,7Z,10Z,13Z,16Z)/16:0); Phosphate; Pyrophosphate; Water

## References
PMID 16678169, PMID 21173190, PMID 22409430, PMID 16460752, PMID 24549054, PMID 7772607, PMID 14702039, PMID 17974005